One subsystem of S73_minglc_871_04-11-2021 (andreas-wagner-uzh/community-assembly-2022), a genome-scale metabolic model of an organism or community that the file does not name: 8 reactions.
The model file names no subsystems; reactions are grouped by the subsystem or pathway that their identifiers have in BiGG, VMH, KEGG or MetaCyc, so a group may be only a fragment of its pathway.

reaction | equation | compartment | EC | gene rule | PMID
L-threonine ammonia-lyase | L-Threonine => NH3 + 2-Oxobutyrate | cytosol | - | - | -
L-serine ammonia-lyase | L-Serine <=> NH3 + Pyruvate | cytosol | - | - | -
L-Serine hydro-lyase (adding homocysteine) | L-Serine + H2S => H2O + L-Cysteine | cytosol | - | - | -
Creatine amidinohydrolase | H2O + Creatine => urea + sarcs | cytosol | - | - | -
Succinyl-CoA:glycine C-succinyl-transferase(decarboxylating) | Glycine + Succinyl-CoA => CoA + CO2 + 5aop | cytosol | - | - | -
L-2,4-diaminobutanoate carboxy-lyase | L-2,4-Diaminobutyrate <=> CO2 + 1,3-Propanediamine | cytosol | - | - | -
Trimethylaminoacetate:L-homosysteine S-methyltransferase | Homocysteine + glyb => L-Methionine + Dimethylglycine | cytosol | - | - | -
Aminoacetone:oxygen oxidoreductase(deaminating)(flavin-containing) | H2O + O2 + aact => NH3 + H2O2 + mthgxl | cytosol | - | - | -

Subsystem: Glycine, serine and threonine metabolism